Amino Acid Metabolism in an organism or community that the file does not name
Subsystem of SRR9205810.asm1 (Gibbons-Lab/2021_microbiome_course_data), a genome-scale metabolic model of an organism or community that the file does not name. It holds 30 reactions and 20 genes.
The model file names no subsystems; reactions are grouped by the subsystem or pathway that their identifiers have in BiGG, VMH, KEGG or MetaCyc, so a group may be only a fragment of its pathway.

1. 2-Acetolactate methylmutase
   (S)-2-Acetolactate → 2-Oxo-3-hydroxyisovalerate  (cytosol)
   Genes: k141_70_34

2. (R)-2,3-Dihydroxy-3-methylbutanoate:NADP+ oxidoreductase
   (R)-2,3-Dihydroxy-3-methylbutanoate + NADP+ ⇌ 2-Oxo-3-hydroxyisovalerate + H+ + NADPH  (cytosol)
   Genes: k141_70_34

3. 2 methylbutanal dehydrogenase acid forming
   2 methylbutyraldehyde + H2O + NAD+ ⇌ 2 methyl butanoic acid + 2 H+ + NADH  (cytosol)

4. Acetolactate synthase, EC 2.2.1.6
   (S)-2-Acetolactate + Thiamine diphosphate ⇌ Hydroxy ethyl Thiamin diphosphate + Pyruvate  (cytosol)
   Genes: k141_70_32

5. O3-Acetyl-L-serine acetate-lyase (adding hydrogen sulfide)
   O-Acetyl-L-serine + Reduced thioredoxin + Thiosulfate → Acetate + L-Cysteine + Sulfite + Oxidized thioredoxin + H+  (cytosol)
   Genes: k141_2_90

6. L-alanine dehydrogenase, EC 1.4.1.1
   L-Alanine + H2O + NAD+ → H+ + NADH + Ammonium + Pyruvate  (cytosol)
   Genes: k141_41_228
   Rhea 18405, 18406; KEGG R00396; MetaNetX MNXR95687

7. Aspartate-semialdehyde dehydrogenase
   4-Phospho-L-aspartate + NADPH + H+ ⇌ L-Aspartate 4-semialdehyde + NADP+ + Phosphate  (cytosol)
   Genes: k141_46_79

8. Carboxyspermidine dehydrogenase, EC 1.5.1.43
   L-Aspartate 4-semialdehyde + H+ + NADPH + Putrescine → Carboxyspermidine + H2O + NADP+  (cytosol)
   Genes: k141_47_8
   Rhea 34111, 34112; KEGG R09079; MetaNetX MNXR96936

9. Carboxynorspermidine decarboxylase, EC 4.1.1.96
   Carboxyspermidine + H+ → CO2 + Spermidine  (cytosol)
   Genes: k141_47_10
   Rhea 34095, 34096; KEGG R09081; MetaNetX MNXR96935

10. Carbamoyl-phosphate synthase (glutamine-hydrolysing)
   2 ATP + L-Glutamine + H2O + Bicarbonate → 2 ADP + Carbamoyl phosphate + L-Glutamate + 2 H+ + Phosphate  (cytosol)
   Genes: k141_2_10 and k141_2_11

11. Chorismate synthase
   5-O-(1-Carboxyvinyl)-3-phosphoshikimate → Chorismate + Phosphate  (cytosol)
   Genes: k141_13_138

12. Homocitrate synthase
   Acetyl-CoA + 2-Oxoglutarate + H2O + 2 H+ → CoA + 2 Hydroxybutane 1 2 4 tricarboxylate C7H7O7  (cytosol)
   Genes: k141_70_24
   MetaNetX MNXR100572

13. Homoserine kinase
   ATP + L-Homoserine → ADP + O-Phospho-L-homoserine + H+  (cytosol)
   Genes: k141_70_30

14. 3-isopropylmalate dehydrogenase
   3-Carboxy-2-hydroxy-4-methylpentanoate + NAD+ → (2S)-2-isopropyl-3-oxosuccinate + H+ + NADH  (cytosol)
   Genes: k141_70_28

15. (2S)-2-isopropyl-3-oxosuccinate decarboxylation (spontaneous)
   (2S)-2-isopropyl-3-oxosuccinate + H+ → 4-Methyl-2-oxopentanoate + CO2  (cytosol)

16. L-Aspartate 2-oxoglutarate aminotransferase
   L-Arogenate + Oxaloacetate ⇌ L-Aspartate + Prephenate + H+  (cytosol)
   Genes: k141_29_30

17. Argininosuccinate synthase, reversible
   L-Aspartate + ATP + L-Citrulline → AMP + N(omega)-(L-Arginino)succinate + Diphosphate + H+  (cytosol)
   Genes: k141_61_160

18. L-Histidinol NAD oxidoreductase
   L-Histidinol + NAD+ → H+ + L-Histidinal + NADH  (cytosol)
   Genes: k141_29_29

19. L-Histidinal NAD oxidoreductase
   H2O + L-Histidinal + NAD+ → 2 H+ + L-Histidine + NADH  (cytosol)
   Genes: k141_29_29

20. Ornithine cyclodeaminase
   Ornithine → Ammonium + L-Proline  (cytosol)
   Genes: k141_61_151

21. Phosphoribosyl-ATP pyrophosphatase
   H2O + 1-(5-Phosphoribosyl)-ATP → Diphosphate + 1-(5-Phosphoribosyl)-AMP + H+  (cytosol)
   Genes: k141_29_35

22. 2 oxobutanoyl coa phosphotransacetylation
   2-Methylbutanoyl-CoA + Phosphate → 2 methylbutanoyl p + CoA  (cytosol)

23. 2 methylbutanoyl p acyl kinase
   2 methylbutanoyl p + ADP → 2 methyl butanoic acid + ATP  (cytosol)
   Genes: k141_13_94

24. Isovaleryl coa phosphotransacetylation
   Isovaleryl-CoA + Phosphate → CoA + Isovaleryl phosphate  (cytosol)

25. Isovaleryl p acyl kinase
   ADP + Isovaleryl phosphate → 3 methylbutanoic acid + ATP  (cytosol)
   Genes: k141_13_94

26. Isobutyryl phosphotransacetylase
   Isobutyryl-CoA + Phosphate → CoA + Isobutyryl phosphate  (cytosol)

27. Isobutyryl p acyl kinase
   ADP + Isobutyryl phosphate → 2 methylpropanoic acid + ATP  (cytosol)
   Genes: k141_13_94

28. 2 methylpropanoic acid transport H symport
   2 methylpropanoic acid [cytosol] + H+ [cytosol] ⇌ 2 methylpropanoic acid [extracellular space] + H+ [extracellular space]

29. Phospho-threonine phosphatase
   H2O + L-Threonine O-3-phosphate ⇌ Phosphate + L-Threonine  (cytosol)

30. Shikimate kinase
   ATP + Shikimate → ADP + Shikimate 5-phosphate + H+  (cytosol)
   Genes: k141_67_95

Genes: k141_70_34, k141_13_94, k141_70_32, k141_2_90, k141_41_228, k141_61_160, k141_46_79, k141_2_10, k141_2_11, k141_13_138, k141_47_10, k141_47_8, k141_70_24, k141_70_30, k141_70_28, k141_29_30, k141_29_29, k141_61_151, k141_29_35, k141_67_95